PJ (cumbof/muODE): pyrimidine deoxyribonucleosides degradation
Organism: an organism or community that the file does not name
3 reactions and 2 genes.

1. Deoxyguanosine:orthophosphate ribosyltransferase, EC 2.4.2.1
   Phosphate + Deoxyguanosine <=> Guanine + deoxyribose-1-phosphate  (cytosol)
   Genes: CP102285_1_1739 or CP102285_1_2020

2. deoxyuridine:orthophosphate 2-deoxy-D-ribosyltransferase, EC 2.4.2.1
   Phosphate + Deoxyuridine <=> Uracil + deoxyribose-1-phosphate  (cytosol)
   Genes: CP102285_1_1739 or CP102285_1_2020

3. Deoxyinosine:orthophosphate ribosyltransferase, EC 2.4.2.1
   Phosphate + Deoxyinosine <=> HYXN + deoxyribose-1-phosphate  (cytosol)
   Genes: CP102285_1_1739 or CP102285_1_2020